Glycine, serine and threonine metabolism in Yarrowia lipolytica
Subsystem of v4.1.2 (Halion1/dFBA-Y.lipo), a genome-scale metabolic model of Yarrowia lipolytica. It holds 42 reactions and 33 genes.

1. 4-hydroxy-L-threonine synthase (y000069), EC 4.2.3.1
   H2O + 4-(phosphonooxy)-L-threonine -> phosphate + 4-hydroxy-L-threonine  (cytoplasm)
   Genes: YALI0F23221g
   Evidence: PMID 8082795
   KEGG R05086
   Note: Reaction included due to bidirectional BLAST with S. cerevisiae gene, added by getModelFromHomology

2. aspartate kinase (y000215), EC 2.7.2.4
   ATP + L-aspartate -> 4-phospho-L-aspartate + ADP  (cytoplasm)
   Genes: YALI0D11704g
   Evidence: PMID 9315655
   KEGG R00480
   Note: Reaction included due to orthology and bidirectional BLAST with S. cerevisiae gene, added by getModelFromHomology

3. aspartate-semialdehyde dehydrogenase (y000219), EC 1.2.1.11
   4-phospho-L-aspartate + H+ + NADPH -> L-aspartate 4-semialdehyde + NADP(+) + phosphate  (cytoplasm)
   Genes: YALI0D13596g
   Evidence: PMID 2570346
   KEGG R02291
   Note: Reaction included due to orthology and bidirectional BLAST with S. cerevisiae gene, added by getModelFromHomology

4. homoserine dehydrogenase (NADH) (y000546), EC 1.1.1.3
   H+ + L-aspartate 4-semialdehyde + NADH -> L-homoserine + NAD  (cytoplasm)
   Genes: YALI0D01089g
   Evidence: PMID 8500624, 11341914
   KEGG R01775
   Note: Reaction included due to orthology and bidirectional BLAST with S. cerevisiae gene, added by getModelFromHomology

5. homoserine kinase (y000548), EC 2.7.1.39
   ATP + L-homoserine -> ADP + H+ + O-phospho-L-homoserine  (cytoplasm)
   Genes: YALI0F13453g
   Evidence: PMID 8973190
   KEGG R01771
   Note: Reaction included due to orthology and bidirectional BLAST with S. cerevisiae gene, added by getModelFromHomology

6. threonine synthase (y001041), EC 4.2.3.1
   H2O + O-phospho-L-homoserine -> L-threonine + phosphate  (cytoplasm)
   Genes: YALI0F23221g
   Evidence: PMID 8082795
   KEGG R01466
   Note: Reaction included due to bidirectional BLAST with S. cerevisiae gene, added by getModelFromHomology

7. L-threonine deaminase (y000692), EC 4.3.1.17, 4.3.1.19
   L-threonine -> 2-oxobutanoate + ammonium  (cytoplasm)
   Genes: YALI0E10307g
   Evidence: PMID 1628804
   Note: Reaction included due to bidirectional BLAST with S. cerevisiae gene, added by getModelFromHomology

8. threonine aldolase (y001040), EC 4.1.2.48
   L-threonine -> acetaldehyde + L-glycine  (cytoplasm)
   Genes: YALI0A21417g
   Evidence: PMID 9151955
   KEGG R00751
   Note: Reaction included due to orthology and bidirectional BLAST with S. cerevisiae gene, added by getModelFromHomology

9. glycine hydroxymethyltransferase (y000502), EC 2.1.2.1
   L-serine + THF <-> 5,10-methylenetetrahydrofolate + H2O + L-glycine  (cytoplasm)
   Genes: YALI0D22484g or YALI0E16346g
   Evidence: PMID 8852837
   KEGG R00945

10. L-Serine:glyoxylate aminotransferase (y300066), EC 2.6.1.45
   glyoxylate + L-serine <-> L-glycine + hydroxypyruvate  (cytoplasm)
   Genes: YALI0E16643g
   Note: Reaction included from KEGG

11. L-Serine:pyruvate aminotransferase (y300065), EC 2.6.1.51
   L-serine + pyruvate <-> L-alanine + hydroxypyruvate  (cytoplasm)
   Genes: YALI0E16643g
   Note: Reaction included from KEGG

12. alanine glyoxylate aminotransferase (y000156), EC 2.6.1.44
   glyoxylate + L-alanine -> L-glycine + pyruvate  (cytoplasm)
   Genes: YALI0E16643g
   KEGG R00369
   Note: Reaction included due to bidirectional BLAST with S. cerevisiae gene, added by getModelFromHomology

13. homoserine dehydrogenase (NADP) (y000547), EC 1.1.1.3
   H+ + L-aspartate 4-semialdehyde + NADPH -> L-homoserine + NADP(+)  (cytoplasm)
   Genes: YALI0D01089g
   Evidence: PMID 8500624
   KEGG R01775
   Note: Reaction included due to orthology and bidirectional BLAST with S. cerevisiae gene, added by getModelFromHomology

14. L-allo-threonine dehydrogenase (y000676), EC 1.1.1.381
   L-allothreonine + NADP(+) <-> H+ + L-2-amino-3-oxobutanoate + NADPH  (cytoplasm)
   Genes: YALI0C07414g
   Evidence: PMID 12535615
   Note: Reaction included due to orthology and bidirectional BLAST with S. cerevisiae gene, added by getModelFromHomology

15. L-serine dehydrogenase (y000690), EC 1.1.1.381
   L-serine + NADP(+) -> H+ + L-alpha-formylglycine + NADPH  (cytoplasm)
   Genes: YALI0C07414g
   Evidence: PMID 12535615
   KEGG R06126
   Note: Reaction included due to orthology and bidirectional BLAST with S. cerevisiae gene, added by getModelFromHomology

16. diphosphoglyceromutase (y000356), EC 5.4.2.11
   1,3-bisphospho-D-glycerate <-> 2,3-bisphospho-D-glyceric acid + H+  (cytoplasm)
   Genes: YALI0B02728g
   Evidence: PMID 6313356
   KEGG R01662
   Note: Reaction included due to orthology and bidirectional BLAST with S. cerevisiae gene, added by getModelFromHomology

17. glycine hydroxymethyltransferase (y000503), EC 2.1.2.1
   L-serine + THF <-> 5,10-methylenetetrahydrofolate + H2O + L-glycine  (mitochondrion)
   Genes: YALI0D22484g or YALI0E16346g
   Evidence: PMID 22672422, 8852837
   KEGG R00945

18. 5-aminolevulinate synthase (y000081), EC 2.3.1.37
   H+ + L-glycine + succinyl-CoA -> 5-aminolevulinate + carbon dioxide + coenzyme A  (mitochondrion)
   Genes: YALI0C06083g
   KEGG R00830
   Note: Reaction included due to orthology and bidirectional BLAST with S. cerevisiae gene, added by getModelFromHomology

19. glycine cleavage system (y000501), EC 1.4.4.2, 1.8.1.4, 2.1.2.10
   L-glycine + NAD + THF -> 5,10-methylenetetrahydrofolate + ammonium + carbon dioxide + NADH  (mitochondrion)
   Genes: YALI0E00242g and YALI0F02849g and YALI0D20768g and YALI0A09856g
   Note: Reaction included due to orthology and bidirectional BLAST with S. cerevisiae gene, added by getModelFromHomology, manual curated grRules

20. glycine-cleavage complex (lipoamide) (y000504), EC 1.4.4.2, 1.8.1.4, 2.1.2.10
   H+ + L-glycine + lipoamide -> carbon dioxide + S(8)-aminomethyldihydrolipoamide  (mitochondrion)
   Genes: YALI0E00242g and YALI0F02849g and YALI0D20768g and YALI0A09856g
   Note: Reaction included due to orthology and bidirectional BLAST with S. cerevisiae gene, added by getModelFromHomology, manual curated grRules

21. glycine-cleavage system (lipoamide) (y000509), EC 1.4.4.2, 1.8.1.4, 2.1.2.10
   S(8)-aminomethyldihydrolipoamide + THF -> 5,10-methylenetetrahydrofolate + ammonium + dihydrolipoamide  (mitochondrion)
   Genes: YALI0E00242g and YALI0F02849g and YALI0D20768g and YALI0A09856g
   Note: Reaction included due to orthology and bidirectional BLAST with S. cerevisiae gene, added by getModelFromHomology, manual curated grRules

22. glycine-cleavage complex (lipoamide) (y000505), EC 1.2.4.2, 1.4.4.2, 1.8.1.4, 2.1.2.10, 2.3.1.61
   dihydrolipoamide + NAD -> H+ + lipoamide + NADH  (mitochondrion)
   Genes: YALI0E00242g and YALI0F02849g and YALI0D20768g and YALI0A09856g
   KEGG R01698
   Note: Reaction included due to orthology and bidirectional BLAST with S. cerevisiae gene, added by getModelFromHomology, manual curated grRules

23. oxoglutarate dehydrogenase (lipoamide) (y000832), EC 1.2.4.2, 1.8.1.4, 2.3.1.61
   2-oxoglutarate + H+ + lipoamide -> carbon dioxide + S(8)-succinyldihydrolipoamide  (mitochondrion)
   Genes: YALI0E16929g and YALI0D20768g and YALI0E33517g
   Evidence: PMID 10224250
   Note: Reaction included due to bidirectional BLAST with S. cerevisiae gene, added by getModelFromHomology

24. oxoglutarate dehydrogenase (dihydrolipoamide S-succinyltransferase) (y000831), EC 1.2.4.2, 1.8.1.4, 2.3.1.61
   coenzyme A + S(8)-succinyldihydrolipoamide -> dihydrolipoamide + succinyl-CoA  (mitochondrion)
   Genes: YALI0E16929g and YALI0D20768g and YALI0E33517g
   Evidence: PMID 2178788
   Note: Reaction included due to bidirectional BLAST with S. cerevisiae gene, added by getModelFromHomology

25. glycine-cleavage complex (lipoylprotein) (y000506), EC 1.4.4.2, 1.8.1.4, 2.1.2.10
   H+ + L-glycine + lipoylprotein -> carbon dioxide + S(8)-aminomethyldihydrolipoylprotein  (mitochondrion)
   Genes: YALI0E00242g and YALI0F02849g and YALI0D20768g and YALI0A09856g
   KEGG R03425
   Note: Reaction included due to orthology and bidirectional BLAST with S. cerevisiae gene, added by getModelFromHomology, manual curated grRules

26. glycine-cleavage complex (lipoylprotein) (y000507), EC 1.4.4.2, 1.8.1.4, 2.1.2.10
   S(8)-aminomethyldihydrolipoylprotein + THF -> 5,10-methylenetetrahydrofolate + ammonium + dihydrolipoylprotein  (mitochondrion)
   Genes: YALI0E00242g and YALI0F02849g and YALI0D20768g and YALI0A09856g
   Note: Reaction included due to orthology and bidirectional BLAST with S. cerevisiae gene, added by getModelFromHomology, manual curated grRules

27. glycine-cleavage complex (lipoylprotein) (y000508), EC 1.4.4.2, 1.8.1.4, 2.1.2.10
   dihydrolipoylprotein + NAD -> H+ + lipoylprotein + NADH  (mitochondrion)
   Genes: YALI0E00242g and YALI0F02849g and YALI0D20768g and YALI0A09856g
   KEGG R03815
   Note: Reaction included due to orthology and bidirectional BLAST with S. cerevisiae gene, added by getModelFromHomology, manual curated grRules

28. L-allo-threonine aldolase (y000675), EC 4.1.2.48
   L-allothreonine -> acetaldehyde + L-glycine  (cytoplasm)
   Genes: YALI0A21417g
   Evidence: PMID 9151955
   KEGG R06171
   Note: Reaction included due to orthology and bidirectional BLAST with S. cerevisiae gene, added by getModelFromHomology

29. L-threonine deaminase (y000693), EC 4.3.1.19
   L-threonine -> 2-oxobutanoate + ammonium  (mitochondrion)
   Genes: YALI0D02497g
   Evidence: PMID 3289762
   Note: Reaction included due to orthology and bidirectional BLAST with S. cerevisiae gene, added by getModelFromHomology

30. phosphoglycerate dehydrogenase (y000891), EC 1.1.1.399, 1.1.1.95
   3-phosphoglycerate + NAD -> 3-phospho-hydroxypyruvate + H+ + NADH  (cytoplasm)
   Genes: YALI0F09966g
   Evidence: PMID 12525494
   KEGG R01513
   Note: Reaction included due to orthology and bidirectional BLAST with S. cerevisiae gene, added by getModelFromHomology

31. phosphoserine transaminase (y000918), EC 2.6.1.52
   3-phospho-hydroxypyruvate + L-glutamate -> 2-oxoglutarate + 3-phospho-serine  (cytoplasm)
   Genes: YALI0F06468g
   Evidence: PMID 8017107
   KEGG R04173
   Note: Reaction included due to orthology and bidirectional BLAST with S. cerevisiae gene, added by getModelFromHomology

32. phosphoserine phosphatase (L-serine) (y000917), EC 3.1.3.3
   3-phospho-serine + H2O -> L-serine + phosphate  (cytoplasm)
   Genes: YALI0B20438g
   Evidence: PMID 1326413
   KEGG R00582
   Note: Reaction included due to orthology and bidirectional BLAST with S. cerevisiae gene, added by getModelFromHomology

33. cystathionine beta-synthase (y000309), EC 4.2.1.22
   L-homocysteine + L-serine -> H2O + L-cystathionine  (cytoplasm)
   Genes: YALI0E09108g
   Evidence: PMID 10766767
   KEGG R01290
   Note: Reaction included due to orthology and bidirectional BLAST with S. cerevisiae gene, added by getModelFromHomology

34. cystathionine g-lyase (y000310), EC 4.4.1.1
   H2O + L-cystathionine -> 2-oxobutanoate + ammonium + L-cysteine  (cytoplasm)
   Genes: YALI0D00605g or YALI0F05874g
   Evidence: PMID 1577698

35. O-succinylhomoserine lyase (L-cysteine) (y000815), EC 4.4.1.1
   L-cysteine + O-succinyl-L-homoserine <-> H+ + L-cystathionine + succinate  (cytoplasm)
   Genes: YALI0D00605g or YALI0F05874g
   Evidence: PMID 8511969
   KEGG R03260

36. L-serine deaminase (y000689), EC 4.3.1.17, 4.3.1.19
   L-serine -> ammonium + pyruvate  (cytoplasm)
   Genes: YALI0E10307g
   Evidence: PMID 2194168
   Note: Reaction included due to bidirectional BLAST with S. cerevisiae gene, added by getModelFromHomology

37. tryptophan synthase (indoleglycerol phosphate) (y001055), EC 4.2.1.20
   1-C-(indol-3-yl)glycerol 3-phosphate + L-serine -> glyceraldehyde 3-phosphate + H2O + L-tryptophan  (cytoplasm)
   Genes: YALI0F24893g
   Evidence: PMID 6342605
   Note: Reaction included due to orthology and bidirectional BLAST with S. cerevisiae gene, added by getModelFromHomology

38. serine racemase (y300067), EC 5.1.1.18
   L-serine <-> D-serine  (cytoplasm)
   Genes: YALI0B19360g
   Note: Reaction included from KEGG

39. phosphoglycerate mutase (y000893), EC 5.4.2.11
   3-phosphoglycerate <-> 2-phospho-D-glyceric acid  (cytoplasm)
   Genes: YALI0B02728g
   Evidence: PMID 3033435
   KEGG R01518
   Note: Reaction included due to orthology and bidirectional BLAST with S. cerevisiae gene, added by getModelFromHomology

40. pyruvate dehydrogenase (y000961), EC 1.2.4.1, 1.8.1.4, 2.3.1.12
   coenzyme A + NAD + pyruvate -> acetyl-CoA + carbon dioxide + NADH  (mitochondrion)
   Genes: YALI0E27005g and YALI0F20702g and YALI0D20768g and YALI0B09845g and YALI0D23683g
   Evidence: PMID 8433986
   KEGG R00209
   Note: Reaction included due to orthology and bidirectional BLAST with S. cerevisiae gene, added by getModelFromHomology, manual curated grRules

41. tetrahydrofolate aminomethyltransferase (y001030), EC 1.4.4.2, 1.8.1.4, 2.1.2.10
   5,10-methenyl-THF + H2O -> 5-formyltetrahydrofolic acid + H+  (mitochondrion)
   Genes: YALI0E00242g and YALI0F02849g and YALI0D20768g and YALI0A09856g
   Note: Reaction included due to orthology and bidirectional BLAST with S. cerevisiae gene, added by getModelFromHomology, manual curated grRules

42. sedoheptulose bisphosphatase (y002126), EC 3.1.3.37
   sedoheptulose 1,7-bisphosphate -> phosphate + sedoheptulose 7-phosphate  (cytoplasm)
   Genes: YALI0D09229g
   Evidence: PMID 21663798, 22672422
   KEGG R01845
   Note: Reaction included due to orthology and bidirectional BLAST with S. cerevisiae gene, added by getModelFromHomology

Genes: YALI0F23221g, YALI0C06083g, YALI0E16643g, YALI0D11704g, YALI0D13596g, YALI0E09108g, YALI0D00605g, YALI0F05874g, YALI0B02728g, YALI0E00242g, YALI0F02849g, YALI0D20768g, YALI0A09856g, YALI0D22484g, YALI0E16346g, YALI0D01089g, YALI0F13453g, YALI0A21417g, YALI0C07414g, YALI0E10307g, YALI0D02497g, YALI0E16929g, YALI0E33517g, YALI0F09966g, YALI0B20438g, YALI0F06468g, YALI0E27005g, YALI0F20702g, YALI0B09845g, YALI0D23683g, YALI0F24893g, YALI0D09229g, YALI0B19360g